One subsystem of iFF708 (Sophlechim/Modelagem-in-silico-de-plataformas-microbianas-em-escala-gen-mica), a genome-scale metabolic model of Saccharomyces cerevisiae S288C: 4 reactions and 3 genes.

reaction | equation | compartment | EC | gene rule | PMID
Sorbitol dehydrogenase 1 | NAD(+)_C21H27N7O14P2 + D-sorbitol_C6H14O6 → D-fructose_C6H12O6 + NADH_C21H29N7O14P2 | cytosol | 1.1.1.14 | SOR1 [YJR159W] | -
Mannitol-1-phosphate 5-dehydrogenase | NAD(+)_C21H27N7O14P2 + D-mannitol 1-phosphate_C6H15O9P ⇌ NADH_C21H29N7O14P2 + beta-D-fructofuranose 6-phosphate_C6H13O9P | cytosol | 1.1.1.17 | - | -
Xylulose kinase | D-xylulose_C5H10O5 + ATP_C10H16N5O13P3 → D-xylulose 5-phosphate_C5H11O8P + ADP_C10H15N5O10P2 | cytosol | 2.7.1.17 | XKS1 [YGR194C] | -
Invertase 2 | sucrose_C12H22O11 → D-fructose_C6H12O6 + alpha-D-glucose_C6H12O6 | extracellular space | 3.2.1.26 | SUC2 [YIL162W] | -

Genes: SOR1, XKS1, SUC2

Subsystem: Metabolism of other sugars